Pathway: Biosynthesis of amino acids - Buchnera aphidicola 5A (Acyrthosiphon pisum)
KEGG pathway bap01230
Organism: Buchnera aphidicola 5A (Acyrthosiphon pisum) (Prokaryotes > Bacteria > Enterobacteria > Buchnera)
Projected from a reference pathway through KEGG orthologs, so not all of it need apply to this organism.
Class: Pathway map

This map presents a modular architecture of the biosynthesis pathways of twenty amino acids, which may be viewed as consisting of the core part and its extensions. The core part is the KEGG module for conversion of three-carbon compounds from glyceraldehyde-3P to pyruvate, together with the pathways around serine and glycine. This KEGG module is the most conserved one in the KEGG MODULE database and is found in almost all the completely sequenced genomes. The extensions are the pathways containing the reaction modules RM001, RM033, RM032, and RM002 for biosynthesis of branched-chain amino acids (left) and basic amino acids (bottom), and the pathways for biosynthesis of histidine and aromatic amino acids (top right). It is interesting to note that the so-called essential amino acids that cannot be synthesized in human and other organisms generally appear in these extensions. Furthermore, the bottom extension of basic amino acids appears to be most divergent containing multiple pathways for lysine biosynthesis and multiple gene sets for arginine biosynthesis.

Lysine biosynthesis, succinyl-DAP pathway, aspartate => lysine (module M00016, complete in this genome):
Step 1: L-Aspartate => 4-Phospho-L-aspartate. ATP + L-Aspartate <=> ADP + 4-Phospho-L-aspartate (R00480, EC 2.7.2.4). Catalysed by bifunctional aspartokinase / homoserine dehydrogenase 1: thrA (BUAP5A_191).
Step 2: 4-Phospho-L-aspartate => L-Aspartate 4-semialdehyde. L-Aspartate 4-semialdehyde + Orthophosphate + NADP+ <=> 4-Phospho-L-aspartate + NADPH + H+ (R02291, EC 1.2.1.11). Catalysed by aspartate-semialdehyde dehydrogenase: asd (BUAP5A_441).
Step 3: L-Aspartate 4-semialdehyde => (2S,4S)-4-Hydroxy-2,3,4,5-tetrahydrodipicolinate. L-Aspartate 4-semialdehyde + Pyruvate <=> (2S,4S)-4-Hydroxy-2,3,4,5-tetrahydrodipicolinate + H2O (R10147, EC 4.3.3.7). Catalysed by 4-hydroxy-tetrahydrodipicolinate synthase: dapA (BUAP5A_094).
Step 4: (2S,4S)-4-Hydroxy-2,3,4,5-tetrahydrodipicolinate => 2,3,4,5-Tetrahydrodipicolinate. 2,3,4,5-Tetrahydrodipicolinate + NAD+ + H2O <=> (2S,4S)-4-Hydroxy-2,3,4,5-tetrahydrodipicolinate + NADH + H+ (R04198, EC 1.17.1.8). Catalysed by 4-hydroxy-tetrahydrodipicolinate reductase: dapB (BUAP5A_144). Alternatively: 2,3,4,5-Tetrahydrodipicolinate + NADP+ + H2O <=> (2S,4S)-4-Hydroxy-2,3,4,5-tetrahydrodipicolinate + NADPH + H+ (R04199, EC 1.17.1.8). Catalysed by 4-hydroxy-tetrahydrodipicolinate reductase: dapB.
Step 5: 2,3,4,5-Tetrahydrodipicolinate => N-Succinyl-2-L-amino-6-oxoheptanedioate. Succinyl-CoA + 2,3,4,5-Tetrahydrodipicolinate + H2O <=> CoA + N-Succinyl-2-L-amino-6-oxoheptanedioate (R04365, EC 2.3.1.117). Catalysed by 2,3,4,5-tetrahydropyridine-2,6-dicarboxylate N-succinyltransferase: dapD (BUAP5A_224).
Step 6: N-Succinyl-2-L-amino-6-oxoheptanedioate => N-Succinyl-LL-2,6-diaminoheptanedioate. N-Succinyl-LL-2,6-diaminoheptanedioate + 2-Oxoglutarate <=> N-Succinyl-2-L-amino-6-oxoheptanedioate + L-Glutamate (R04475, EC 2.6.1.17). Catalysed by acetylornithine/N-succinyldiaminopimelate aminotransferase: argD (BUAP5A_527).
Step 7: N-Succinyl-LL-2,6-diaminoheptanedioate => LL-2,6-Diaminoheptanedioate. N-Succinyl-LL-2,6-diaminoheptanedioate + H2O <=> Succinate + LL-2,6-Diaminoheptanedioate (R02734, EC 3.5.1.18). Catalysed by succinyl-diaminopimelate desuccinylase: dapE (BUAP5A_093).
Step 8: LL-2,6-Diaminoheptanedioate <=> meso-2,6-Diaminoheptanedioate (R02735, EC 5.1.1.7). Catalysed by diaminopimelate epimerase: dapF (BUAP5A_582).
Step 9: meso-2,6-Diaminoheptanedioate => L-Lysine. meso-2,6-Diaminoheptanedioate <=> L-Lysine + CO2 (R00451, EC 4.1.1.20). Catalysed by diaminopimelate decarboxylase: lysA (BUAP5A_431).

Histidine biosynthesis, PRPP => histidine (module M00026, complete in this genome):
Step 1: 5-Phospho-alpha-D-ribose 1-diphosphate => 1-(5-Phospho-D-ribosyl)-ATP. 1-(5-Phospho-D-ribosyl)-ATP + Diphosphate <=> ATP + 5-Phospho-alpha-D-ribose 1-diphosphate (R01071, EC 2.4.2.17). Catalysed by ATP phosphoribosyltransferase: hisG (BUAP5A_097).
Step 2: 1-(5-Phospho-D-ribosyl)-ATP => Phosphoribosyl-AMP. 1-(5-Phospho-D-ribosyl)-ATP + H2O <=> Phosphoribosyl-AMP + Diphosphate (R04035, EC 3.6.1.31). Catalysed by phosphoribosyl-AMP cyclohydrolase / phosphoribosyl-ATP pyrophosphohydrolase: hisI (BUAP5A_104).
Step 3: Phosphoribosyl-AMP => 5-(5-Phospho-D-ribosylaminoformimino)-1-(5-phosphoribosyl)-imidazole-4-carboxamide. Phosphoribosyl-AMP + H2O <=> 5-(5-Phospho-D-ribosylaminoformimino)-1-(5-phosphoribosyl)-imidazole-4-carboxamide (R04037, EC 3.5.4.19). Catalysed by phosphoribosyl-AMP cyclohydrolase / phosphoribosyl-ATP pyrophosphohydrolase: hisI.
Step 4: 5-(5-Phospho-D-ribosylaminoformimino)-1-(5-phosphoribosyl)-imidazole-4-carboxamide <=> N-(5'-Phospho-D-1'-ribulosylformimino)-5-amino-1-(5''-phospho-D-ribosyl)-4-imidazolecarboxamide (R04640, EC 5.3.1.16). Catalysed by phosphoribosylformimino-5-aminoimidazole carboxamide ribotide isomerase: hisA (BUAP5A_102).
Step 5: N-(5'-Phospho-D-1'-ribulosylformimino)-5-amino-1-(5''-phospho-D-ribosyl)-4-imidazolecarboxamide => D-erythro-1-(Imidazol-4-yl)glycerol 3-phosphate. N-(5'-Phospho-D-1'-ribulosylformimino)-5-amino-1-(5''-phospho-D-ribosyl)-4-imidazolecarboxamide + L-Glutamine <=> D-erythro-1-(Imidazol-4-yl)glycerol 3-phosphate + 1-(5'-Phosphoribosyl)-5-amino-4-imidazolecarboxamide + L-Glutamate (R04558, EC 4.3.2.10). Catalysed by imidazole glycerol-phosphate synthase subunit HisF: hisF (BUAP5A_103); imidazole glycerol-phosphate synthase subunit HisH: hisH (BUAP5A_101).
Step 6: D-erythro-1-(Imidazol-4-yl)glycerol 3-phosphate => 3-(Imidazol-4-yl)-2-oxopropyl phosphate. D-erythro-1-(Imidazol-4-yl)glycerol 3-phosphate <=> 3-(Imidazol-4-yl)-2-oxopropyl phosphate + H2O (R03457, EC 4.2.1.19). Catalysed by imidazoleglycerol-phosphate dehydratase / histidinol-phosphatase: hisB (BUAP5A_100).
Step 7: 3-(Imidazol-4-yl)-2-oxopropyl phosphate => L-Histidinol phosphate. L-Histidinol phosphate + 2-Oxoglutarate <=> 3-(Imidazol-4-yl)-2-oxopropyl phosphate + L-Glutamate (R03243, EC 2.6.1.9). Catalysed by histidinol-phosphate aminotransferase: hisC (BUAP5A_099).
Step 8: L-Histidinol phosphate => L-Histidinol. L-Histidinol phosphate + H2O <=> L-Histidinol + Orthophosphate (R03013, EC 3.1.3.15). Catalysed by imidazoleglycerol-phosphate dehydratase / histidinol-phosphatase: hisB.
Step 9: L-Histidinol => L-Histidinal. L-Histidinol + NAD+ <=> L-Histidinal + NADH + H+ (R03012, EC 1.1.1.23). Catalysed by histidinol dehydrogenase: hisD (BUAP5A_098).
Step 10: L-Histidinal => L-Histidine. L-Histidinal + H2O + NAD+ <=> L-Histidine + NADH + H+ (R01163, EC 1.1.1.23). Catalysed by histidinol dehydrogenase: hisD.

Shikimate pathway, phosphoenolpyruvate + erythrose-4P => chorismate (module M00022, complete in this genome):
Step 1: Phosphoenolpyruvate + D-Erythrose 4-phosphate => 2-Dehydro-3-deoxy-D-arabino-heptonate 7-phosphate. Phosphoenolpyruvate + D-Erythrose 4-phosphate + H2O <=> 2-Dehydro-3-deoxy-D-arabino-heptonate 7-phosphate + Orthophosphate (R01826, EC 2.5.1.54). Catalysed by 3-deoxy-7-phosphoheptulonate synthase: aroH (BUAP5A_122).
Step 2: 2-Dehydro-3-deoxy-D-arabino-heptonate 7-phosphate => 3-Dehydroquinate. 2-Dehydro-3-deoxy-D-arabino-heptonate 7-phosphate <=> 3-Dehydroquinate + Orthophosphate (R03083, EC 4.2.3.4). Catalysed by 3-dehydroquinate synthase: aroB (BUAP5A_531).
Step 3: 3-Dehydroquinate => 3-Dehydroshikimate. 3-Dehydroquinate <=> 3-Dehydroshikimate + H2O (R03084, EC 4.2.1.10). Catalysed by 3-dehydroquinate dehydratase II: aroD (BUAP5A_392).
Step 4: 3-Dehydroshikimate => Shikimate. Shikimate + NADP+ <=> 3-Dehydroshikimate + NADPH + H+ (R02413, EC 1.1.1.25). Catalysed by shikimate dehydrogenase: aroE (BUAP5A_486).
Step 5: Shikimate => Shikimate 3-phosphate. ATP + Shikimate <=> ADP + Shikimate 3-phosphate (R02412, EC 2.7.1.71). Catalysed by shikimate kinase: aroK (BUAP5A_532).
Step 6: Shikimate 3-phosphate => 5-O-(1-Carboxyvinyl)-3-phosphoshikimate. Phosphoenolpyruvate + Shikimate 3-phosphate <=> Orthophosphate + 5-O-(1-Carboxyvinyl)-3-phosphoshikimate (R03460, EC 2.5.1.19). Catalysed by 3-phosphoshikimate 1-carboxyvinyltransferase: aroA (BUAP5A_304).
Step 7: 5-O-(1-Carboxyvinyl)-3-phosphoshikimate => Chorismate. 5-O-(1-Carboxyvinyl)-3-phosphoshikimate <=> Chorismate + Orthophosphate (R01714, EC 4.2.3.5). Catalysed by chorismate synthase: aroC (BUAP5A_095).

Glycolysis, core module involving three-carbon compounds (module M00002, complete in this genome):
Step 1: Glycerone phosphate <=> D-Glyceraldehyde 3-phosphate. D-Glyceraldehyde 3-phosphate <=> Glycerone phosphate (R01015, EC 5.3.1.1). Catalysed by triosephosphate isomerase (TIM): tpiA (BUAP5A_301).
Step 2: D-Glyceraldehyde 3-phosphate <=> 3-Phospho-D-glyceroyl phosphate. D-Glyceraldehyde 3-phosphate + Orthophosphate + NAD+ <=> 3-Phospho-D-glyceroyl phosphate + NADH + H+ (R01061, EC 1.2.1.12). Catalysed by glyceraldehyde 3-phosphate dehydrogenase (phosphorylating): gapA (BUAP5A_292).
Step 3: 3-Phospho-D-glyceroyl phosphate <=> 3-Phospho-D-glycerate. ATP + 3-Phospho-D-glycerate <=> ADP + 3-Phospho-D-glyceroyl phosphate (R01512, EC 2.7.2.3). Catalysed by phosphoglycerate kinase: pgk (BUAP5A_443).
Step 4: 3-Phospho-D-glycerate <=> 2-Phospho-D-glycerate. 2-Phospho-D-glycerate <=> 3-Phospho-D-glycerate (R01518, EC 5.4.2.11). Catalysed by 2,3-bisphosphoglycerate-dependent phosphoglycerate mutase: gpmA (BUAP5A_298).
Step 5: 2-Phospho-D-glycerate <=> Phosphoenolpyruvate. 2-Phospho-D-glycerate <=> Phosphoenolpyruvate + H2O (R00658, EC 4.2.1.11). Catalysed by enolase 1/2/3: eno (BUAP5A_410).
Step 6: Phosphoenolpyruvate => Pyruvate. ATP + Pyruvate <=> ADP + Phosphoenolpyruvate (R00200, EC 2.7.1.40). Catalysed by pyruvate kinase: pykA (BUAP5A_312).

Threonine biosynthesis, aspartate => homoserine => threonine (module M00018, complete in this genome):
Step 1: L-Aspartate => 4-Phospho-L-aspartate. Reaction R00480 (thrA), as in step 1 of module M00016.
Step 2: 4-Phospho-L-aspartate => L-Aspartate 4-semialdehyde. Reaction R02291 (asd), as in step 2 of module M00016.
Step 3: L-Aspartate 4-semialdehyde => L-Homoserine. L-Homoserine + NAD+ <=> L-Aspartate 4-semialdehyde + NADH + H+ (R01773, EC 1.1.1.3). Catalysed by bifunctional aspartokinase / homoserine dehydrogenase 1: thrA. Alternatively: L-Homoserine + NADP+ <=> L-Aspartate 4-semialdehyde + NADPH + H+ (R01775, EC 1.1.1.3). Catalysed by bifunctional aspartokinase / homoserine dehydrogenase 1: thrA.
Step 4: L-Homoserine => O-Phospho-L-homoserine. ATP + L-Homoserine <=> ADP + O-Phospho-L-homoserine (R01771, EC 2.7.1.39). Catalysed by homoserine kinase: thrB (BUAP5A_190).
Step 5: O-Phospho-L-homoserine => L-Threonine. O-Phospho-L-homoserine + H2O <=> L-Threonine + Orthophosphate (R01466, EC 4.2.3.1). Catalysed by threonine synthase: thrC (BUAP5A_189).

Ornithine biosynthesis, glutamate => ornithine (module M00028, complete in this genome):
Step 1: L-Glutamate => N-Acetyl-L-glutamate. Acetyl-CoA + L-Glutamate <=> CoA + N-Acetyl-L-glutamate (R00259, EC 2.3.1.1). Catalysed by amino-acid N-acetyltransferase: argA (BUAP5A_449).
Step 2: N-Acetyl-L-glutamate => N-Acetyl-L-glutamate 5-phosphate. ATP + N-Acetyl-L-glutamate <=> ADP + N-Acetyl-L-glutamate 5-phosphate (R02649, EC 2.7.2.8). Catalysed by acetylglutamate kinase: argB (BUAP5A_048).
Step 3: N-Acetyl-L-glutamate 5-phosphate => N-Acetyl-L-glutamate 5-semialdehyde. N-Acetyl-L-glutamate 5-semialdehyde + Orthophosphate + NADP+ <=> N-Acetyl-L-glutamate 5-phosphate + NADPH + H+ (R03443, EC 1.2.1.38). Catalysed by N-acetyl-gamma-glutamyl-phosphate reductase: argC (BUAP5A_047).
Step 4: N-Acetyl-L-glutamate 5-semialdehyde => N-Acetylornithine. N-Acetylornithine + 2-Oxoglutarate <=> N-Acetyl-L-glutamate 5-semialdehyde + L-Glutamate (R02283, EC 2.6.1.11). Catalysed by acetylornithine/N-succinyldiaminopimelate aminotransferase: argD.
Step 5: N-Acetylornithine => L-Ornithine. N-Acetylornithine + H2O <=> Acetate + L-Ornithine (R00669, EC 3.5.1.16). Catalysed by acetylornithine deacetylase: argE (BUAP5A_046).

Pentose phosphate pathway, non-oxidative phase, fructose-6P => ribose-5P (module M00007, complete in this genome):
Step 1: D-Fructose 6-phosphate + D-Glyceraldehyde 3-phosphate <=> D-Erythrose 4-phosphate + D-Xylulose 5-phosphate (R01067, EC 2.2.1.1). Catalysed by transketolase: tktB (BUAP5A_092).
Step 2: D-Erythrose 4-phosphate + D-Fructose 6-phosphate <=> Sedoheptulose 7-phosphate + D-Glyceraldehyde 3-phosphate. Sedoheptulose 7-phosphate + D-Glyceraldehyde 3-phosphate <=> D-Erythrose 4-phosphate + D-Fructose 6-phosphate (R08575, EC 2.2.1.2). Catalysed by transaldolase: talA (BUAP5A_091).
Step 3: Sedoheptulose 7-phosphate + D-Glyceraldehyde 3-phosphate <=> D-Ribose 5-phosphate + D-Xylulose 5-phosphate (R01641, EC 2.2.1.1). Catalysed by transketolase: tktB.
Step 4: D-Xylulose 5-phosphate <=> D-Ribulose 5-phosphate. D-Ribulose 5-phosphate <=> D-Xylulose 5-phosphate (R01529, EC 5.1.3.1). Catalysed by ribulose-phosphate 3-epimerase: rpe (BUAP5A_530).
Step 5: D-Ribulose 5-phosphate <=> D-Ribose 5-phosphate. D-Ribose 5-phosphate <=> D-Ribulose 5-phosphate (R01056, EC 5.3.1.6). Catalysed by ribose 5-phosphate isomerase A: rpiA (BUAP5A_404).

Arginine biosynthesis, ornithine => arginine (module M00844, complete in this genome):
Step 1: Carbamoyl phosphate + L-Ornithine => L-Citrulline. Carbamoyl phosphate + L-Ornithine <=> Orthophosphate + L-Citrulline (R01398, EC 2.1.3.3). Catalysed by ornithine carbamoyltransferase: argF (BUAP5A_361).
Step 2: L-Citrulline + L-Aspartate => N-(L-Arginino)succinate. ATP + L-Citrulline + L-Aspartate <=> AMP + Diphosphate + N-(L-Arginino)succinate (R01954, EC 6.3.4.5). Catalysed by argininosuccinate synthase: argG (BUAP5A_049).
Step 3: N-(L-Arginino)succinate => L-Arginine + Fumarate. N-(L-Arginino)succinate <=> Fumarate + L-Arginine (R01086, EC 4.3.2.1). Catalysed by argininosuccinate lyase: argH (BUAP5A_050).

Cysteine biosynthesis, serine => cysteine (module M00021, complete in this genome):
Step 1: L-Serine => O-Acetyl-L-serine. L-Serine + Acetyl-CoA <=> O-Acetyl-L-serine + CoA (R00586, EC 2.3.1.30). Catalysed by serine O-acetyltransferase: cysE (BUAP5A_053).
Step 2: O-Acetyl-L-serine + Hydrogen sulfide => L-Cysteine. O-Acetyl-L-serine + Hydrogen sulfide <=> L-Cysteine + Acetate (R00897, EC 2.5.1.47). Catalysed by cysteine synthase: cysK (BUAP5A_065).

Valine/isoleucine biosynthesis, pyruvate => valine / 2-oxobutanoate => isoleucine (module M00019, partly present):
Step 1: Pyruvate => (S)-2-Acetolactate. (S)-2-Acetolactate + CO2 <=> 2 Pyruvate (R00226, EC 2.2.1.6). Catalysed by acetolactate synthase I/II/III large subunit: ilvI (BUAP5A_222); acetolactate synthase I/III small subunit: ilvH (BUAP5A_221).
Step 2: (S)-2-Acetolactate <=> 3-Hydroxy-3-methyl-2-oxobutanoic acid (R05071, EC 1.1.1.86). Catalysed by ketol-acid reductoisomerase: ilvC (BUAP5A_591).
Step 3: 3-Hydroxy-3-methyl-2-oxobutanoic acid => (R)-2,3-Dihydroxy-3-methylbutanoate. (R)-2,3-Dihydroxy-3-methylbutanoate + NADP+ <=> 3-Hydroxy-3-methyl-2-oxobutanoic acid + NADPH + H+ (R04440, EC 1.1.1.86). Catalysed by ketol-acid reductoisomerase: ilvC.
* Alternative to steps 2-3: (S)-2-Acetolactate => (R)-2,3-Dihydroxy-3-methylbutanoate. (R)-2,3-Dihydroxy-3-methylbutanoate + NADP+ <=> (S)-2-Acetolactate + NADPH + H+ (R04439, EC 1.1.1.86). Catalysed by ketol-acid reductoisomerase: ilvC.
Step 4: (R)-2,3-Dihydroxy-3-methylbutanoate => 3-Methyl-2-oxobutanoic acid. (R)-2,3-Dihydroxy-3-methylbutanoate <=> 3-Methyl-2-oxobutanoic acid + H2O (R04441, EC 4.2.1.9). Catalysed by dihydroxy-acid dehydratase: ilvD (BUAP5A_592).
Step 5: 3-Methyl-2-oxobutanoic acid <=> L-Valine. Reaction R01214. No gene is listed for this step.
Step 6: New starting compound: 2-Oxobutanoate => (S)-2-Aceto-2-hydroxybutanoate. Pyruvate + 2-Oxobutanoate <=> (S)-2-Aceto-2-hydroxybutanoate + CO2 (R08648, EC 2.2.1.6). Catalysed by acetolactate synthase I/II/III large subunit: ilvI; acetolactate synthase I/III small subunit: ilvH.
Step 7: (S)-2-Aceto-2-hydroxybutanoate <=> (R)-3-Hydroxy-3-methyl-2-oxopentanoate (R05069, EC 1.1.1.86). Catalysed by ketol-acid reductoisomerase: ilvC.
Step 8: (R)-3-Hydroxy-3-methyl-2-oxopentanoate => (R)-2,3-Dihydroxy-3-methylpentanoate. (R)-2,3-Dihydroxy-3-methylpentanoate + NADP+ <=> (R)-3-Hydroxy-3-methyl-2-oxopentanoate + NADPH + H+ (R05068, EC 1.1.1.86). Catalysed by ketol-acid reductoisomerase: ilvC.
Step 9: (R)-2,3-Dihydroxy-3-methylpentanoate => (S)-3-Methyl-2-oxopentanoic acid. (R)-2,3-Dihydroxy-3-methylpentanoate <=> (S)-3-Methyl-2-oxopentanoic acid + H2O (R05070, EC 4.2.1.9). Catalysed by dihydroxy-acid dehydratase: ilvD.
Step 10: (S)-3-Methyl-2-oxopentanoic acid <=> L-Isoleucine. Reaction R02199. No gene is listed for this step.

Formaldehyde assimilation, ribulose monophosphate pathway (module M00345, partly present):
Step 1: D-Ribulose 5-phosphate + Formaldehyde <=> D-arabino-Hex-3-ulose 6-phosphate. Reaction R05338. No gene is listed for this step.
Step 2: D-arabino-Hex-3-ulose 6-phosphate <=> D-Fructose 6-phosphate. Reaction R05339. No gene is listed for this step.
Step 3: D-Fructose 6-phosphate <=> D-Fructose 1,6-bisphosphate. ATP + D-Fructose 6-phosphate <=> ADP + D-Fructose 1,6-bisphosphate (R00756, EC 2.7.1.11). Catalysed by 6-phosphofructokinase 1: pfkA (BUAP5A_299).
Step 4: D-Fructose 1,6-bisphosphate <=> D-Glyceraldehyde 3-phosphate. D-Fructose 1,6-bisphosphate <=> Glycerone phosphate + D-Glyceraldehyde 3-phosphate (R01068, EC 4.1.2.13). Catalysed by fructose-bisphosphate aldolase, class II: fba (BUAP5A_444).

Further reactions:
* L-Homocysteine => L-Methionine. 5-Methyltetrahydropteroyltri-L-glutamate + L-Homocysteine <=> Tetrahydropteroyltri-L-glutamate + L-Methionine (R04405, EC 2.1.1.14). Catalysed by 5-methyltetrahydropteroyltriglutamate--homocysteine methyltransferase: metE (BUAP5A_029).
* N-Acetyl-L-citrulline => L-Citrulline. N-Acetyl-L-citrulline + H2O <=> Acetate + L-Citrulline (R09107, EC 3.5.1.16). Catalysed by acetylornithine deacetylase: argE.
* L-Methionine => S-Adenosyl-L-methionine. Orthophosphate + Diphosphate + S-Adenosyl-L-methionine <=> ATP + L-Methionine + H2O (R00177, EC 2.5.1.6). Catalysed by S-adenosylmethionine synthetase: metK (BUAP5A_401).
* S-Adenosyl-L-homocysteine => S-Ribosyl-L-homocysteine. S-Adenosyl-L-homocysteine + H2O <=> S-Ribosyl-L-homocysteine + Adenine (R00194, EC 3.2.2.9). Catalysed by adenosylhomocysteine nucleosidase: pfs (BUAP5A_207).
* Anthranilate => N-(5-Phospho-D-ribosyl)anthranilate. N-(5-Phospho-D-ribosyl)anthranilate + Diphosphate <=> Anthranilate + 5-Phospho-alpha-D-ribose 1-diphosphate (R01073, EC 2.4.2.18). Catalysed by anthranilate phosphoribosyltransferase: trpD (BUAP5A_275).
* N-(5-Phospho-D-ribosyl)anthranilate <=> 1-(2-Carboxyphenylamino)-1-deoxy-D-ribulose 5-phosphate (R03509, EC 5.3.1.24). Catalysed by indole-3-glycerol phosphate synthase / phosphoribosylanthranilate isomerase: trpC (BUAP5A_274).
* 1-(2-Carboxyphenylamino)-1-deoxy-D-ribulose 5-phosphate => Indoleglycerol phosphate. 1-(2-Carboxyphenylamino)-1-deoxy-D-ribulose 5-phosphate <=> Indoleglycerol phosphate + CO2 + H2O (R03508, EC 4.1.1.48). Catalysed by indole-3-glycerol phosphate synthase / phosphoribosylanthranilate isomerase: trpC.
* Indoleglycerol phosphate => L-Tryptophan. L-Serine + Indoleglycerol phosphate <=> L-Tryptophan + D-Glyceraldehyde 3-phosphate + H2O (R02722, EC 4.2.1.20). Catalysed by tryptophan synthase alpha chain: trpA (BUAP5A_272).
* 3-Phosphonooxypyruvate <=> O-Phospho-L-serine. O-Phospho-L-serine + 2-Oxoglutarate <=> 3-Phosphonooxypyruvate + L-Glutamate (R04173, EC 2.6.1.52). Catalysed by phosphoserine aminotransferase: serC (BUAP5A_305).
* Chorismate <=> Prephenate (R01715, EC 5.4.99.5). Catalysed by chorismate mutase / prephenate dehydratase: pheA (BUAP5A_385).
* Prephenate => Phenylpyruvate. Prephenate <=> Phenylpyruvate + H2O + CO2 (R01373, EC 4.2.1.51). Catalysed by chorismate mutase / prephenate dehydratase: pheA.
* Phenylpyruvate => L-Phenylalanine. L-Phenylalanine + 2-Oxoglutarate <=> Phenylpyruvate + L-Glutamate (R00694, EC 2.6.1.9). Catalysed by histidinol-phosphate aminotransferase: hisC.
* 3-(4-Hydroxyphenyl)pyruvate => L-Tyrosine. L-Tyrosine + 2-Oxoglutarate <=> 3-(4-Hydroxyphenyl)pyruvate + L-Glutamate (R00734, EC 2.6.1.9). Catalysed by histidinol-phosphate aminotransferase: hisC.
* L-Arogenate => L-Phenylalanine. L-Arogenate <=> L-Phenylalanine + H2O + CO2 (R00691, EC 4.2.1.51). Catalysed by chorismate mutase / prephenate dehydratase: pheA.
* D-Ribose 5-phosphate => 5-Phospho-alpha-D-ribose 1-diphosphate. ATP + D-Ribose 5-phosphate <=> AMP + 5-Phospho-alpha-D-ribose 1-diphosphate (R01049, EC 2.7.6.1). Catalysed by ribose-phosphate pyrophosphokinase: prsA (BUAP5A_166).
* Glycine <=> L-Serine. 5,10-Methylenetetrahydrofolate + Glycine + H2O <=> Tetrahydrofolate + L-Serine (R00945, EC 2.1.2.1). Catalysed by glycine hydroxymethyltransferase: glyA (BUAP5A_284).
* O-Phospho-L-serine => L-Cysteine. O-Phospho-L-serine + Hydrogen sulfide <=> L-Cysteine + Orthophosphate (R07274, EC 2.5.1.47). Catalysed by cysteine synthase: cysK.
* L-Histidinol => L-Histidine. L-Histidinol + 2 NAD+ + H2O <=> L-Histidine + 2 NADH + 2 H+ (R01158, EC 1.1.1.23). Catalysed by histidinol dehydrogenase: hisD.

Modules complete in this genome:
* Cysteine biosynthesis, serine => cysteine (M00021)
* Shikimate pathway, phosphoenolpyruvate + erythrose-4P => chorismate (M00022)
* Histidine biosynthesis, PRPP => histidine (M00026)
* Ornithine biosynthesis, glutamate => ornithine (M00028)
* Glycolysis, core module involving three-carbon compounds (M00002)
* PRPP biosynthesis, ribose-5P => PRPP (M00005)
* Pentose phosphate pathway, non-oxidative phase, fructose-6P => ribose-5P (M00007)
* Lysine biosynthesis, succinyl-DAP pathway, aspartate => lysine (M00016)
* Threonine biosynthesis, aspartate => homoserine => threonine (M00018)
* Arginine biosynthesis, ornithine => arginine (M00844)
